Cardiolipin Biosynthesis CL(16:1(9Z)/16:1(9Z)/18:1(11Z)/22:6(4Z,7Z,10Z,13Z,16Z,19Z)) (SMP0077740, PW078756)

Organism: Bos taurus
Category: Metabolic

Summary:
Cardiolipin (CL) is an important component of the inner mitochondrial membrane where it constitutes about 20% of the total lipid composition. It is essential for the optimal function of numerous enzymes that are involved in mitochondrial energy metabolism. (Wikipedia) Cardiolipin biosynthesis occurs mainly in the mitochondria, but there also exists an alternative synthesis route for CDP-diacylglycerol that takes place in the endoplasmic reticulum. This second route may supplement this pathway. All membrane-localized enzymes are coloured dark green in the image. First, dihydroxyacetone phosphate (or glycerone phosphate) from glycolysis is used by the cytosolic enzyme glycerol-3-phosphate dehydrogenase [NAD(+)] to synthesize sn-glycerol 3-phosphate. Second, the mitochondrial outer membrane enzyme glycerol-3-phosphate acyltransferase esterifies an acyl-group to the sn-1 position of sn-glycerol 3-phosphate to form 1-acyl-sn-glycerol 3-phosphate (lysophosphatidic acid or LPA). Third, the enzyme 1-acyl-sn-glycerol-3-phosphate acyltransferase converts LPA into phosphatidic acid (PA or 1,2-diacyl-sn-glycerol 3-phosphate) by esterifying an acyl-group to the sn-2 position of the glycerol backbone. PA is then transferred to the inner mitochondrial membrane to continue cardiolipin synthesis. Fourth, magnesium-dependent phosphatidate cytidylyltransferase catalyzes the conversion of PA into CDP-diacylglycerol. Fifth, CDP-diacylglycerol--glycerol-3-phosphate 3-phosphatidyltransferase synthesizes phosphatidylglycerophosphate (PGP). Sixth, phosphatidylglycerophosphatase and protein-tyrosine phosphatase dephosphorylates PGP to form phosphatidylglycerol (PG). Last, cardiolipin synthase catalyzes the synthesis of cardiolipin by transferring a phosphatidyl group from a second CDP-diacylglycerol to PG. It requires a divalent metal cation cofactor.

Reactions and transport:
1. NADH + Dihydroxyacetone phosphate + Hydrogen Ion => NAD + Glycerol 3-phosphate; catalysed by Glycerol-3-phosphate dehydrogenase [NAD(+)], cytoplasmic (GPD1)
2. Palmitoleyl-CoA + Glycerol 3-phosphate => Coenzyme A + LPA(16:1(9Z)/0:0); catalysed by Dihydroxyacetone phosphate acyltransferase (GNPAT)
3. LPA(16:1(9Z)/0:0) + Palmitoleyl-CoA => Coenzyme A + PA(16:1(9Z)/16:1(9Z)); catalysed by 1-acyl-sn-glycerol-3-phosphate acyltransferase delta (AGPAT4)
4. Transport: PA(16:1(9Z)/16:1(9Z)) [Mitochondrial Outer Membrane] => PA(16:1(9Z)/16:1(9Z)) [Mitochondrial Inner Membrane]
5. Cytidine triphosphate + PA(16:1(9Z)/16:1(9Z)) => CDP-DG(16:1(9Z)/16:1(9Z)) + Pyrophosphate; catalysed by Phosphatidate cytidylyltransferase 2 (CDS2); EC 2.7.7.41
6. CDP-DG(16:1(9Z)/16:1(9Z)) + Glycerol 3-phosphate => Cytidine monophosphate + PGP(16:1(9Z)/16:1(9Z)); catalysed by CDP-diacylglycerol--glycerol-3-phosphate 3-phosphatidyltransferase, mitochondrial (PGS1); EC 2.7.8.5
7. PGP(16:1(9Z)/16:1(9Z)) + Water => PG(16:1(9Z)/16:1(9Z)) + Phosphate; catalysed by Protein tyrosine phosphatase, mitochondrial 1 (PTPMT1)
8. CDP-DG(18:1(11Z)/22:6(4Z,7Z,10Z,13Z,16Z,19Z)) + PG(16:1(9Z)/16:1(9Z)) => Cytidine monophosphate + CL(16:1(9Z)/16:1(9Z)/18:1(11Z)/22:6(4Z,7Z,10Z,13Z,16Z,19Z)); catalysed by CRLS1 protein (CRLS1)

Linked pathways:
Glycolysis via Dihydroxyacetone phosphate

Proteins:
Glycerol-3-phosphate dehydrogenase [NAD(+)], cytoplasmic (GPD1, Q5EA88); Phosphatidate cytidylyltransferase 2 (CDS2, A0JNC1); Dihydroxyacetone phosphate acyltransferase (GNPAT, A4IF87); CDP-diacylglycerol--glycerol-3-phosphate 3-phosphatidyltransferase, mitochondrial (PGS1, Q2KJ28); CRLS1 protein (CRLS1, A5PJS7); Protein tyrosine phosphatase, mitochondrial 1 (PTPMT1, Q2NKZ7); 1-acyl-sn-glycerol-3-phosphate acyltransferase delta (AGPAT4, Q5E9R2)

Metabolites:
CDP-DG(16:1(9Z)/16:1(9Z)); CDP-DG(18:1(11Z)/22:6(4Z,7Z,10Z,13Z,16Z,19Z)); CL(16:1(9Z)/16:1(9Z)/18:1(11Z)/22:6(4Z,7Z,10Z,13Z,16Z,19Z)); Coenzyme A; Cytidine monophosphate; Cytidine triphosphate; Dihydroxyacetone phosphate; Glycerol 3-phosphate; Hydrogen Ion; LPA(16:1(9Z)/0:0); NAD; NADH; PA(16:1(9Z)/16:1(9Z)); PG(16:1(9Z)/16:1(9Z)); PGP(16:1(9Z)/16:1(9Z)); Palmitoleyl-CoA; Phosphate; Pyrophosphate; Water